Butirosin and neomycin biosynthesis in Pelagibacterium halotolerans (strain JCM 15775 / CGMCC 1.7692 / B2)
Subsystem of Path2Models BMID000000141594, a genome-scale metabolic model of Pelagibacterium halotolerans (strain JCM 15775 / CGMCC 1.7692 / B2). It holds 1 reaction and 1 gene.
The model assigns no subsystems; reactions are grouped by the KEGG pathway of their KEGG reaction, so a group may be only a fragment of its pathway. Arrows are two-way because the pipeline did not curate directions.

reaction | equation | compartment | EC | gene rule | PMID
FMNH2:NADP+ oxidoreductase | 2 H(+) + flavin mononucleotide + NADPH ⇌ FMNH2 + NADP(+) | intracellular | 1.5.1.-, 1.5.1.29, 1.5.1.38, 1.5.1.39 | MetaCyc_GJXT_3355_MONOMER | -